ecModel (SysBioChalmers/EnzymeConstrained_humanModels): Fatty acid desaturation (even-chain)
Organism: Homo sapiens
38 reactions and 6 genes.

reaction | equation | compartment | EC | gene rule | PMID
(arm) | H+ + myristoyl-CoA + NADPH + O2 → pmet_HMR_2281 | cytosol | - | SCD or SCD5 | -
(No1) | pmet_HMR_2281 [cytosol] + 0.00079365 prot_O00767 [extracellular] → (9E)-tetradecenoyl-CoA [cytosol] + 2 H2O [cytosol] + NADP+ [cytosol] | several | - | SCD | -
(No2) | pmet_HMR_2281 [cytosol] + 0.00079365 prot_Q86SK9 [extracellular] → (9E)-tetradecenoyl-CoA [cytosol] + 2 H2O [cytosol] + NADP+ [cytosol] | several | - | SCD5 | -
(arm) | H+ + myristoyl-CoA + NADPH + O2 → pmet_HMR_2282 | cytosol | - | SCD or SCD5 | -
(No1) | 0.00079365 prot_O00767 [extracellular] + pmet_HMR_2282 [cytosol] → (7Z)-tetradecenoyl-CoA [cytosol] + 2 H2O [cytosol] + NADP+ [cytosol] | several | - | SCD | -
(No2) | 0.00079365 prot_Q86SK9 [extracellular] + pmet_HMR_2282 [cytosol] → (7Z)-tetradecenoyl-CoA [cytosol] + 2 H2O [cytosol] + NADP+ [cytosol] | several | - | SCD5 | -
(arm) | H+ + myristoyl-CoA + NADPH + O2 → pmet_HMR_2284 | cytosol | - | SCD or SCD5 | -
(No1) | 0.00079365 prot_O00767 [extracellular] + pmet_HMR_2284 [cytosol] → 5-tetradecenoyl-CoA [cytosol] + 2 H2O [cytosol] + NADP+ [cytosol] | several | - | SCD | -
(No2) | 0.00079365 prot_Q86SK9 [extracellular] + pmet_HMR_2284 [cytosol] → 5-tetradecenoyl-CoA [cytosol] + 2 H2O [cytosol] + NADP+ [cytosol] | several | - | SCD5 | -
(arm) | H+ + NADPH + O2 + palmitoyl-CoA → pmet_HMR_2286 | cytosol | - | SCD or SCD5 | -
(No1) | 0.00079365 prot_O00767 [extracellular] + pmet_HMR_2286 [cytosol] → 2 H2O [cytosol] + NADP+ [cytosol] + palmitoleoyl-CoA [cytosol] | several | - | SCD | -
(No2) | 0.00079365 prot_Q86SK9 [extracellular] + pmet_HMR_2286 [cytosol] → 2 H2O [cytosol] + NADP+ [cytosol] + palmitoleoyl-CoA [cytosol] | several | - | SCD5 | -
(arm) | H+ + NADPH + O2 + palmitoyl-CoA → pmet_HMR_2287 | cytosol | - | SCD or SCD5 | -
(No1) | 0.00079365 prot_O00767 [extracellular] + pmet_HMR_2287 [cytosol] → 7-hexadecenoyl-CoA [cytosol] + 2 H2O [cytosol] + NADP+ [cytosol] | several | - | SCD | -
(No2) | 0.00079365 prot_Q86SK9 [extracellular] + pmet_HMR_2287 [cytosol] → 7-hexadecenoyl-CoA [cytosol] + 2 H2O [cytosol] + NADP+ [cytosol] | several | - | SCD5 | -
(arm) | H+ + NADPH + O2 + stearoyl-CoA → pmet_HMR_2292 | cytosol | - | SCD or SCD5 | -
(No1) | 0.00079365 prot_O00767 [extracellular] + pmet_HMR_2292 [cytosol] → (13Z)-octadecenoyl-CoA [cytosol] + 2 H2O [cytosol] + NADP+ [cytosol] | several | - | SCD | -
(No2) | 0.00079365 prot_Q86SK9 [extracellular] + pmet_HMR_2292 [cytosol] → (13Z)-octadecenoyl-CoA [cytosol] + 2 H2O [cytosol] + NADP+ [cytosol] | several | - | SCD5 | -
(arm) | H+ + NADPH + O2 + stearoyl-CoA → pmet_HMR_2293 | cytosol | - | SCD or SCD5 | -
(No1) | 0.00079365 prot_O00767 [extracellular] + pmet_HMR_2293 [cytosol] → cis-vaccenoyl-CoA [cytosol] + 2 H2O [cytosol] + NADP+ [cytosol] | several | - | SCD | -
(No2) | 0.00079365 prot_Q86SK9 [extracellular] + pmet_HMR_2293 [cytosol] → cis-vaccenoyl-CoA [cytosol] + 2 H2O [cytosol] + NADP+ [cytosol] | several | - | SCD5 | -
(arm) | H+ + NADPH + O2 + stearoyl-CoA → pmet_HMR_2294 | cytosol | - | SCD or SCD5 or FADS6 | -
(No1) | 0.00079365 prot_O00767 [extracellular] + pmet_HMR_2294 [cytosol] → 2 H2O [cytosol] + NADP+ [cytosol] + oleoyl-CoA [cytosol] | several | - | SCD | -
(arm) | H+ + NADPH + O2 + oleoyl-CoA → pmet_HMR_2359 | cytosol | - | FADS2 or FADS1 or FADS3 | -
(No1) | pmet_HMR_2359 [cytosol] + 0.0073409 prot_O95864 [extracellular] → (6Z,9Z)-octadecadienoyl-CoA [cytosol] + 2 H2O [cytosol] + NADP+ [cytosol] | several | - | FADS2 | -
(No2) | pmet_HMR_2359 [cytosol] + 0.00079365 prot_O60427 [extracellular] → (6Z,9Z)-octadecadienoyl-CoA [cytosol] + 2 H2O [cytosol] + NADP+ [cytosol] | several | - | FADS1 | -
(No3) | pmet_HMR_2359 [cytosol] + 0.00079365 prot_Q9Y5Q0 [extracellular] → (6Z,9Z)-octadecadienoyl-CoA [cytosol] + 2 H2O [cytosol] + NADP+ [cytosol] | several | - | FADS3 | -
(No2) | 0.00079365 prot_Q86SK9 [extracellular] + pmet_HMR_2294 [cytosol] → 2 H2O [cytosol] + NADP+ [cytosol] + oleoyl-CoA [cytosol] | several | - | SCD5 | -
(arm) | H+ + NADPH + O2 + stearoyl-CoA → pmet_HMR_2295 | cytosol | - | SCD or SCD5 | -
(No1) | 0.00079365 prot_O00767 [extracellular] + pmet_HMR_2295 [cytosol] → (9E)-octadecenoyl-CoA [cytosol] + 2 H2O [cytosol] + NADP+ [cytosol] | several | - | SCD | -
(No2) | 0.00079365 prot_Q86SK9 [extracellular] + pmet_HMR_2295 [cytosol] → (9E)-octadecenoyl-CoA [cytosol] + 2 H2O [cytosol] + NADP+ [cytosol] | several | - | SCD5 | -
(arm) | H+ + NADPH + O2 + stearoyl-CoA → pmet_HMR_2296 | cytosol | - | SCD or SCD5 | -
(No1) | 0.00079365 prot_O00767 [extracellular] + pmet_HMR_2296 [cytosol] → (7Z)-octadecenoyl-CoA [cytosol] + 2 H2O [cytosol] + NADP+ [cytosol] | several | - | SCD | -
(No2) | 0.00079365 prot_Q86SK9 [extracellular] + pmet_HMR_2296 [cytosol] → (7Z)-octadecenoyl-CoA [cytosol] + 2 H2O [cytosol] + NADP+ [cytosol] | several | - | SCD5 | -
(arm) | (8Z,11Z)-eicosadienoyl-CoA + H+ + NADPH + O2 → pmet_HMR_2365 | cytosol | - | FADS2 or FADS1 or FADS3 | -
(No1) | 0.0073409 prot_O95864 [extracellular] + pmet_HMR_2365 [cytosol] → (5Z,8Z,11Z)-eicosatrienoyl-CoA [cytosol] + 2 H2O [cytosol] + NADP+ [cytosol] | several | - | FADS2 | -
(No2) | 0.00079365 prot_O60427 [extracellular] + pmet_HMR_2365 [cytosol] → (5Z,8Z,11Z)-eicosatrienoyl-CoA [cytosol] + 2 H2O [cytosol] + NADP+ [cytosol] | several | - | FADS1 | -
(No3) | 0.00079365 prot_Q9Y5Q0 [extracellular] + pmet_HMR_2365 [cytosol] → (5Z,8Z,11Z)-eicosatrienoyl-CoA [cytosol] + 2 H2O [cytosol] + NADP+ [cytosol] | several | - | FADS3 | -